Purine and Pyrimidine Biosynthesis in Escherichia coli (genome 562.59215)
Subsystem of BiGGr 562_59215, a genome-scale metabolic model of Escherichia coli (genome 562.59215). It holds 26 reactions and 21 genes.
The model file names no subsystems; reactions are grouped by the subsystem or pathway that their identifiers have in BiGG, VMH, KEGG or MetaCyc, so a group may be only a fragment of its pathway.

1. dihydroorotase (DHORTS), EC 3.5.2.3
   (S)-dihydroorotate + H2O <=> N-carbamoyl-L-aspartate(2-) + hydron  (cytosol)
   Genes: OOONHCIN_02459

2. orotidine-5'-phosphate decarboxylase (OMPDC), EC 4.1.1.23
   hydron + orotidine 5'-phosphate(3-) => CO2 + uridine 5'-monophosphate(2-)  (cytosol)
   Genes: OOONHCIN_02246

3. GMP reductase (GMPR), EC 1.7.1.7
   guanosine 5'-monophosphate(2-) + 2 hydron + NADPH(4-) => IMP(2-) + NADP(3-) + ammonium  (cytosol)
   Genes: OOONHCIN_03549

4. IMP cyclohydrolase (IMPC), EC 2.1.2.3, 3.5.4.10
   H2O + IMP(2-) <=> 5-formamido-1-(5-phospho-D-ribosyl)imidazole-4-carboxamide(2-)  (cytosol)
   Genes: OOONHCIN_04791

5. phosphoribosylaminoimidazolecarboxamide formyltransferase (AICART), EC 2.1.2.3
   (6R)-10-formyltetrahydrofolate(2-) + 5-amino-1-(5-phospho-D-ribosyl)imidazole-4-carboxamide(2-) <=> 5-formamido-1-(5-phospho-D-ribosyl)imidazole-4-carboxamide(2-) + (6S)-5,6,7,8-tetrahydrofolate(2-)  (cytosol)
   Genes: OOONHCIN_04791

6. phosphoribosylglycinamide formyltransferase (GARFT), EC 2.1.2.2
   (6R)-10-formyltetrahydrofolate(2-) + N(1)-(5-phospho-beta-D-ribosyl)glycinamide(1-) <=> N(2)-formyl-N(1)-(5-phospho-beta-D-ribosyl)glycinamide(2-) + hydron + (6S)-5,6,7,8-tetrahydrofolate(2-)  (cytosol)
   Genes: OOONHCIN_00682

7. phosphoribosylformylglycinamidine synthase (PRFGS), EC 6.3.5.3
   ATP(4-) + N(2)-formyl-N(1)-(5-phospho-beta-D-ribosyl)glycinamide(2-) + L-glutamine + H2O => ADP(3-) + 2-formamido-N(1)-(5-O-phosphonato-beta-D-ribosyl)acetamidine + L-glutamate(1-) + hydron + phosphate  (cytosol)
   Genes: OOONHCIN_00623

8. phosphoribosylglycinamide synthase (PRAGSr), EC 6.3.4.13
   ATP(4-) + glycine + 5-phospho-beta-D-ribosylaminium(1-) <=> ADP(3-) + N(1)-(5-phospho-beta-D-ribosyl)glycinamide(1-) + hydron + phosphate  (cytosol)
   Genes: OOONHCIN_04790

9. GAR transformylase-T (GART), EC 2.1.2, 2.1.2.-
   ATP(4-) + formate + N(1)-(5-phospho-beta-D-ribosyl)glycinamide(1-) => ADP(3-) + N(2)-formyl-N(1)-(5-phospho-beta-D-ribosyl)glycinamide(2-) + hydron + phosphate  (cytosol)
   Genes: OOONHCIN_01594

10. IMP dehydrogenase (IMPD), EC 1.1.1.205
   H2O + IMP(2-) + NAD(1-) => hydron + NADH(2-) + 5'-xanthylate(2-)  (cytosol)
   Genes: OOONHCIN_00673

11. GMP synthase (GMPS2), EC 6.3.5.2
   ATP(4-) + L-glutamine + H2O + 5'-xanthylate(2-) => adenosine 5'-monophosphate(2-) + L-glutamate(1-) + guanosine 5'-monophosphate(2-) + 2 hydron + diphosphate(3-)  (cytosol)
   Genes: OOONHCIN_00674

12. adenylsuccinate lyase (ADSL1r), EC 4.3.2.2
   N(6)-(1,2-dicarboxylatoethyl)-AMP(4-) <=> adenosine 5'-monophosphate(2-) + fumarate(2-)  (cytosol)
   Genes: OOONHCIN_02389

13. adenylosuccinate lyase (ADSL2r), EC 4.3.2.2
   SAICAR(4-) <=> 5-amino-1-(5-phospho-D-ribosyl)imidazole-4-carboxamide(2-) + fumarate(2-)  (cytosol)
   Genes: OOONHCIN_02389

14. Fumarate dependent DHORD (DHORDfum), EC 1.3.98.1
   (S)-dihydroorotate + fumarate(2-) => orotate + succinate(2-)  (cytosol)

15. orotate phosphoribosyltransferase (ORPT), EC 2.4.2.10
   orotidine 5'-phosphate(3-) + diphosphate(3-) <=> orotate + 5-O-phosphonato-alpha-D-ribofuranosyl diphosphate(5-)  (cytosol)
   Genes: OOONHCIN_04457

16. glutamine phosphoribosyldiphosphate amidotransferase (GLUPRT), EC 2.4.2.14
   L-glutamine + H2O + 5-O-phosphonato-alpha-D-ribofuranosyl diphosphate(5-) => L-glutamate(1-) + diphosphate(3-) + 5-phospho-beta-D-ribosylaminium(1-)  (cytosol)
   Genes: OOONHCIN_00913

17. GMP synthase (GMPS), EC 6.3.5.2
   ATP(4-) + ammonium + 5'-xanthylate(2-) => adenosine 5'-monophosphate(2-) + guanosine 5'-monophosphate(2-) + 2 hydron + diphosphate(3-)  (cytosol)
   Genes: OOONHCIN_00674

18. adenylosuccinate synthase (ADSS), EC 6.3.4.4
   L-aspartate(1-) + GTP(4-) + IMP(2-) => N(6)-(1,2-dicarboxylatoethyl)-AMP(4-) + GDP(3-) + 2 hydron + phosphate  (cytosol)
   Genes: OOONHCIN_00052

19. dihydroorotic acid (menaquinone-8) (DHORD5)
   (S)-dihydroorotate + menaquinone-8 => menaquinol-8 + orotate  (cytosol)
   Genes: OOONHCIN_02574

20. phosphoribosylaminoimidazole carboxylase (mutase rxn) (AIRC3), EC 5.4.99.18
   5-amino-1-(5-phosphonato-D-ribosyl)imidazole-4-carboxylate <=> 5-carboxylatoamino-1-(5-O-phosphonato-D-ribosyl)imidazole(3-)  (cytosol)
   Genes: OOONHCIN_03074

21. dihydoorotic acid dehydrogenase (quinone8) (DHORD2)
   (S)-dihydroorotate + ubiquinone-8 => orotate + ubiquinol-8  (cytosol)
   Genes: OOONHCIN_02574

22. CTP synthase (glutamine) (CTPS2), EC 6.3.4.2
   ATP(4-) + L-glutamine + H2O + UTP(4-) => ADP(3-) + CTP(4-) + L-glutamate(1-) + 2 hydron + phosphate  (cytosol)
   Genes: OOONHCIN_00406

23. phosphoribosylaminoimidazolesuccinocarboxamide synthase (PRASCSi), EC 6.3.2.6
   5-amino-1-(5-phosphonato-D-ribosyl)imidazole-4-carboxylate + L-aspartate(1-) + ATP(4-) => SAICAR(4-) + ADP(3-) + hydron + phosphate  (cytosol)
   Genes: OOONHCIN_00708

24. yUMP synthetase (YUMPS)
   D-ribofuranose 5-phosphate(2-) + uracil <=> H2O + pseudouridine 5'-phosphate(2-)  (cytosol)
   Genes: OOONHCIN_01075

25. pseudouridine kinase (PSURIK)
   ATP(4-) + pseudouridine => ADP(3-) + hydron + pseudouridine 5'-phosphate(2-)  (cytosol)
   Genes: OOONHCIN_01074

26. Purine Nucleoside Phorphoramidase (PNSPA)
   N(epsilon)-(5'-guanylyl)-N(alpha)-acetyl-L-lysine methyl ester(1-) + H2O => guanosine 5'-monophosphate(2-) + N(alpha)-acetyl-L-lysine methyl ester(1+)  (cytosol)
   Genes: OOONHCIN_02417